A KEGG organism pathway
Organism: Caldicellulosiruptor changbaiensis (Prokaryotes > Bacteria > other Bacillota > Caldicellulosiruptor)
Derived from the reference map by orthology, which does not show that the pathway is active here.

Reaction sequence 1
1) D-Fructose 6-phosphate + D-Glyceraldehyde 3-phosphate <=> D-Erythrose 4-phosphate + D-Xylulose 5-phosphate (R01067, EC 2.2.1.1). Catalysed by transketolase: ELD05_03865, ELD05_03870, ELD05_12040.
2) D-Erythrose 4-phosphate + D-Fructose 6-phosphate <=> Sedoheptulose 7-phosphate + D-Glyceraldehyde 3-phosphate. Sedoheptulose 7-phosphate + D-Glyceraldehyde 3-phosphate <=> D-Erythrose 4-phosphate + D-Fructose 6-phosphate (R08575, EC 2.2.1.2). Catalysed by transaldolase: fsa (ELD05_05970).
3) Sedoheptulose 7-phosphate + D-Glyceraldehyde 3-phosphate <=> D-Ribose 5-phosphate + D-Xylulose 5-phosphate (R01641, EC 2.2.1.1). Catalysed by transketolase: ELD05_03865, ELD05_03870, ELD05_12040.
4) D-Xylulose 5-phosphate <=> D-Ribulose 5-phosphate. D-Ribulose 5-phosphate <=> D-Xylulose 5-phosphate (R01529, EC 5.1.3.1). Catalysed by ribulose-phosphate 3-epimerase: ELD05_05780.
5) D-Ribulose 5-phosphate <=> D-Ribose 5-phosphate. D-Ribose 5-phosphate <=> D-Ribulose 5-phosphate (R01056, EC 5.3.1.6). Catalysed by ribose 5-phosphate isomerase B: rpiB (ELD05_02965).

Reaction sequence 2
1) Acetyl-CoA <=> Acetyl phosphate. Acetyl-CoA + Orthophosphate <=> CoA + Acetyl phosphate (R00230, EC 2.3.1.8). Catalysed by phosphate acetyltransferase: ELD05_05945.
2) Acetyl phosphate <=> Acetate. ATP + Acetate <=> ADP + Acetyl phosphate (R00315, EC 2.7.2.1). Catalysed by acetate kinase: ELD05_05950.

Reaction sequence 3 (genes listed for only part of it)
1) CO2 + D-Ribulose 1,5-bisphosphate <=> 3-Phospho-D-glycerate. Reaction R00024. No gene is listed for this step.
2) 3-Phospho-D-glycerate <=> 3-Phospho-D-glyceroyl phosphate. ATP + 3-Phospho-D-glycerate <=> ADP + 3-Phospho-D-glyceroyl phosphate (R01512, EC 2.7.2.3). Catalysed by phosphoglycerate kinase: ELD05_06395.
3) 3-Phospho-D-glyceroyl phosphate <=> D-Glyceraldehyde 3-phosphate. D-Glyceraldehyde 3-phosphate + Orthophosphate + NAD+ <=> 3-Phospho-D-glyceroyl phosphate + NADH + H+ (R01061, EC 1.2.1.12). Catalysed by glyceraldehyde 3-phosphate dehydrogenase (phosphorylating): gap (ELD05_06390).
4) D-Glyceraldehyde 3-phosphate <=> Glycerone phosphate. Reaction R01015. No gene is listed for this step.
5) D-Glyceraldehyde 3-phosphate + Glycerone phosphate <=> D-Fructose 1,6-bisphosphate. D-Fructose 1,6-bisphosphate <=> Glycerone phosphate + D-Glyceraldehyde 3-phosphate (R01068, EC 4.1.2.13). Catalysed by fructose-bisphosphate aldolase, class II: ELD05_01630, fba (ELD05_02885).
6) D-Fructose 1,6-bisphosphate <=> D-Fructose 6-phosphate. Reaction R00762. No gene is listed for this step.
7) D-Fructose 6-phosphate + D-Glyceraldehyde 3-phosphate <=> D-Erythrose 4-phosphate + D-Xylulose 5-phosphate. Reaction R01067 (ELD05_03865, ELD05_03870, ELD05_12040), as in step 1 of reaction sequence 1.
8) D-Erythrose 4-phosphate + Glycerone phosphate <=> Sedoheptulose 1,7-bisphosphate. Sedoheptulose 1,7-bisphosphate <=> Glycerone phosphate + D-Erythrose 4-phosphate (R01829, EC 4.1.2.13). Catalysed by fructose-bisphosphate aldolase, class II: ELD05_01630, fba.
9) From the product of step 7: D-Erythrose 4-phosphate + D-Fructose 6-phosphate <=> Sedoheptulose 7-phosphate + D-Glyceraldehyde 3-phosphate. Reaction R08575 (fsa), as in step 2 of reaction sequence 1.
10) From the product of step 8: Sedoheptulose 1,7-bisphosphate <=> Sedoheptulose 7-phosphate. Reaction R01845. No gene is listed for this step.
11) Sedoheptulose 7-phosphate + D-Glyceraldehyde 3-phosphate <=> D-Ribose 5-phosphate + D-Xylulose 5-phosphate. Reaction R01641 (ELD05_03865, ELD05_03870, ELD05_12040), as in step 3 of reaction sequence 1.
12) D-Ribose 5-phosphate <=> D-Ribulose 5-phosphate. Reaction R01056 (rpiB), as in step 5 of reaction sequence 1.
13) From the product of step 11: D-Xylulose 5-phosphate <=> D-Ribulose 5-phosphate. Reaction R01529 (ELD05_05780), as in step 4 of reaction sequence 1.
14) D-Ribulose 5-phosphate <=> D-Ribulose 1,5-bisphosphate. Reaction R01523. No gene is listed for this step.

Reaction sequence 4 (genes listed for only part of it)
1) beta-D-Glucose 6-phosphate <=> D-Glucono-1,5-lactone 6-phosphate. Reaction R02736 or R10907. No gene is listed for this step.
2) D-Glucono-1,5-lactone 6-phosphate <=> 6-Phospho-D-gluconate. Reaction R02035. No gene is listed for this step.
3) 6-Phospho-D-gluconate <=> D-Ribulose 5-phosphate. Reaction R01528 or R10221. No gene is listed for this step.
4) D-Ribulose 5-phosphate <=> D-Xylulose 5-phosphate. Reaction R01529 (ELD05_05780), as in step 4 of reaction sequence 1.
5) From the product of step 3: D-Ribulose 5-phosphate <=> D-Ribose 5-phosphate. Reaction R01056 (rpiB), as in step 5 of reaction sequence 1.
6) D-Ribose 5-phosphate + D-Xylulose 5-phosphate <=> Sedoheptulose 7-phosphate + D-Glyceraldehyde 3-phosphate. Reaction R01641 (ELD05_03865, ELD05_03870, ELD05_12040), as in step 3 of reaction sequence 1.
7) Sedoheptulose 7-phosphate + D-Glyceraldehyde 3-phosphate <=> D-Erythrose 4-phosphate + D-Fructose 6-phosphate. Reaction R08575 (fsa), as in step 2 of reaction sequence 1.
8) D-Erythrose 4-phosphate + D-Xylulose 5-phosphate <=> D-Fructose 6-phosphate + D-Glyceraldehyde 3-phosphate. Reaction R01067 (ELD05_03865, ELD05_03870, ELD05_12040), as in step 1 of reaction sequence 1.
9) D-Fructose 6-phosphate <=> alpha-D-Glucose 6-phosphate. alpha-D-Glucose 6-phosphate <=> D-Fructose 6-phosphate (R13199, EC 5.3.1.9). Catalysed by glucose/mannose-6-phosphate isomerase: ELD05_02875.
10) alpha-D-Glucose 6-phosphate <=> beta-D-Glucose 6-phosphate (R02739, EC 5.3.1.9). Catalysed by glucose/mannose-6-phosphate isomerase: ELD05_02875.

Reaction sequence 5 (genes listed for only part of it)
1) D-Gluconic acid <=> 2-Dehydro-3-deoxy-D-gluconate. Reaction R01538. No gene is listed for this step.
2) 2-Dehydro-3-deoxy-D-gluconate <=> 2-Dehydro-3-deoxy-6-phospho-D-gluconate. ATP + 2-Dehydro-3-deoxy-D-gluconate <=> ADP + 2-Dehydro-3-deoxy-6-phospho-D-gluconate (R01541, EC 2.7.1.45). Catalysed by 2-dehydro-3-deoxygluconokinase: ELD05_01655.
3) 2-Dehydro-3-deoxy-6-phospho-D-gluconate <=> D-Glyceraldehyde 3-phosphate + Pyruvate (R05605, EC 4.1.2.14). Catalysed by 2-dehydro-3-deoxyphosphogluconate aldolase / (4S)-4-hydroxy-2-oxoglutarate aldolase: eda (ELD05_01650).
4) D-Glyceraldehyde 3-phosphate <=> 3-Phospho-D-glyceroyl phosphate. Reaction R01061 (gap), as in step 3 of reaction sequence 3.
5) 3-Phospho-D-glyceroyl phosphate <=> 3-Phospho-D-glycerate. Reaction R01512 (ELD05_06395), as in step 2 of reaction sequence 3.

Further reactions
- Fumarate <=> (S)-Malate. (S)-Malate <=> Fumarate + H2O (R01082, EC 4.2.1.2). Catalysed by fumarate hydratase subunit alpha: ELD05_13790; fumarate hydratase subunit beta: ELD05_11185.
- Acetyl-CoA <=> Pyruvate. 2 Reduced ferredoxin + Acetyl-CoA + CO2 + 2 H+ <=> 2 Oxidized ferredoxin + Pyruvate + CoA (R01196, EC 1.2.7.1, 1.2.7.11). Catalysed by pyruvate ferredoxin oxidoreductase alpha subunit: porA (ELD05_04330), ELD05_04860; pyruvate ferredoxin oxidoreductase beta subunit: ELD05_04335; pyruvate ferredoxin oxidoreductase delta subunit: ELD05_04325; pyruvate ferredoxin oxidoreductase gamma subunit: ELD05_04320, ELD05_04855; 2-oxoglutarate/2-oxoacid ferredoxin oxidoreductase subunit alpha: vorB (ELD05_08695); 2-oxoglutarate/2-oxoacid ferredoxin oxidoreductase subunit beta: ELD05_08690.
- Pyruvate <=> Phosphoenolpyruvate. ATP + Pyruvate + Orthophosphate <=> AMP + Phosphoenolpyruvate + Diphosphate (R00206, EC 2.7.9.1). Catalysed by pyruvate, orthophosphate dikinase: ELD05_06380.
- Succinyl-CoA <=> 2-Oxoglutarate. 2 Reduced ferredoxin + Succinyl-CoA + CO2 + 2 H+ <=> 2 Oxidized ferredoxin + 2-Oxoglutarate + CoA (R01197, EC 1.2.7.11, 1.2.7.3). Catalysed by 2-oxoglutarate/2-oxoacid ferredoxin oxidoreductase subunit alpha: vorB; 2-oxoglutarate/2-oxoacid ferredoxin oxidoreductase subunit beta: ELD05_08690; 2-oxoglutarate ferredoxin oxidoreductase subunit delta: ELD05_08700; 2-oxoglutarate ferredoxin oxidoreductase subunit gamma: ELD05_08685.
- Oxaloacetate + Acetyl-CoA <=> Citrate. Citrate + CoA <=> Acetyl-CoA + H2O + Oxaloacetate (R00351, EC 2.3.3.3). Catalysed by citrate (Re)-synthase: ELD05_11145, ELD05_11265, ELD05_13070.
- 5-Aminopentanoate <=> 5-Oxopentanoate. 5-Aminopentanoate + 2-Oxoglutarate <=> 5-Oxopentanoate + L-Glutamate (R02274, EC 2.6.1.48). Catalysed by 4-aminobutyrate aminotransferase / (S)-3-amino-2-methylpropionate transaminase / 5-aminovalerate transaminase: ELD05_12245.
- Glycine <=> L-Serine. 5,10-Methylenetetrahydrofolate + Glycine + H2O <=> Tetrahydrofolate + L-Serine (R00945, EC 2.1.2.1). Catalysed by glycine hydroxymethyltransferase: ELD05_05845.
- Hydroxypyruvate <=> D-Glycerate. D-Glycerate + NAD+ <=> Hydroxypyruvate + NADH + H+ (R01388, EC 1.1.1.26). Catalysed by glyoxylate reductase: ELD05_01640.
- D-Glycerate <=> 2-Phospho-D-glycerate. D-Glycerate + ATP <=> 2-Phospho-D-glycerate + ADP (R08572, EC 2.7.1.165). Catalysed by glycerate 2-kinase: ELD05_03805.
- 2-Phospho-D-glycerate <=> Phosphoenolpyruvate. 2-Phospho-D-glycerate <=> Phosphoenolpyruvate + H2O (R00658, EC 4.2.1.11). Catalysed by enolase 1/2/3: eno (ELD05_06405).
- Phenylacetic acid <=> Phenylacetyl-CoA. ATP + Phenylacetic acid + CoA <=> AMP + Diphosphate + Phenylacetyl-CoA (R02539, EC 6.2.1.30). Catalysed by phenylacetate-CoA ligase: ELD05_05570, ELD05_05880, ELD05_05895.
- CO2 <=> Formylmethanofuran. Formylmethanofuran + 2 Oxidized ferredoxin + H2O <=> Methanofuran + 2 Reduced ferredoxin + CO2 + 2 H+ (R03015, EC 1.2.7.12). Catalysed by formylmethanofuran dehydrogenase subunit E: ELD05_00885.
- CO2 <=> CO. CO + H2O + 2 Oxidized ferredoxin <=> CO2 + 2 Reduced ferredoxin + 2 H+ (R07157, EC 1.2.7.4). Catalysed by anaerobic carbon-monoxide dehydrogenase iron sulfur subunit: ELD05_10060, ELD05_12165.
- Formate + Tetrahydrofolate <=> 10-Formyltetrahydrofolate. Tetrahydrofolate + Formate + ATP <=> ADP + Orthophosphate + 10-Formyltetrahydrofolate (R00943, EC 6.3.4.3). Catalysed by formate--tetrahydrofolate ligase: ELD05_03100.
- 10-Formyltetrahydrofolate <=> 5,10-Methenyltetrahydrofolate. 5,10-Methenyltetrahydrofolate + H2O <=> 10-Formyltetrahydrofolate + H+ (R01655, EC 3.5.4.9). Catalysed by methylenetetrahydrofolate dehydrogenase (NADP+) / methenyltetrahydrofolate cyclohydrolase: folD (ELD05_05425).
- 5,10-Methenyltetrahydrofolate <=> 5,10-Methylenetetrahydrofolate. 5,10-Methylenetetrahydrofolate + NADP+ <=> 5,10-Methenyltetrahydrofolate + NADPH (R01220, EC 1.5.1.5). Catalysed by methylenetetrahydrofolate dehydrogenase (NADP+) / methenyltetrahydrofolate cyclohydrolase: folD.
- 5,10-Methylenetetrahydrofolate <=> 5-Methyltetrahydrofolate. 5-Methyltetrahydrofolate + NAD+ <=> 5,10-Methylenetetrahydrofolate + NADH + H+ (R07168, EC 1.5.1.54). Catalysed by methionine synthase / methylenetetrahydrofolate reductase (NADH): ELD05_02760.
- Fumarate <=> Succinate. Fumarate + Coenzyme M + Coenzyme B <=> Succinate + Coenzyme M 7-mercaptoheptanoylthreonine-phosphate heterodisulfide (R10660, EC 1.3.4.1). Catalysed by fumarate reductase (CoM/CoB) subunit A: ELD05_03760.
- (2R)-O-Phospho-3-sulfolactate <=> (2R)-3-Sulfolactate. (2R)-O-Phospho-3-sulfolactate + H2O <=> (2R)-3-Sulfolactate + Orthophosphate (R05789, EC 3.1.3.71). Catalysed by 2-phosphosulfolactate phosphatase: ELD05_00915.
- D-Glyceraldehyde <=> D-Glycerate. D-Glyceraldehyde + H2O + Oxidized ferredoxin <=> D-Glycerate + H+ + Reduced ferredoxin (R08571, EC 1.2.7.5). Catalysed by aldehyde:ferredoxin oxidoreductase: ELD05_10055.
- L-Aspartate <=> 4-Phospho-L-aspartate. ATP + L-Aspartate <=> ADP + 4-Phospho-L-aspartate (R00480, EC 2.7.2.4). Catalysed by aspartate kinase: ELD05_09935.
- 4-Phospho-L-aspartate <=> L-Aspartate 4-semialdehyde. L-Aspartate 4-semialdehyde + Orthophosphate + NADP+ <=> 4-Phospho-L-aspartate + NADPH + H+ (R02291, EC 1.2.1.11). Catalysed by aspartate-semialdehyde dehydrogenase: ELD05_08510.
- L-Xylulose 5-phosphate <=> L-Ribulose 5-phosphate. L-Ribulose 5-phosphate <=> L-Xylulose 5-phosphate (R03244, EC 5.1.3.22). Catalysed by L-ribulose-5-phosphate 3-epimerase: ELD05_12075.
- L-Ribulose 5-phosphate <=> D-Xylulose 5-phosphate (R05850, EC 5.1.3.4). Catalysed by L-ribulose-5-phosphate 4-epimerase: ELD05_11275.
- D-Galacturonate <=> D-Tagaturonate (R01983, EC 5.3.1.12). Catalysed by glucuronate isomerase: ELD05_06410.
- D-Fructose 6-phosphate <=> D-Fructose 1,6-bisphosphate. ATP + D-Fructose 6-phosphate <=> ADP + D-Fructose 1,6-bisphosphate (R00756, EC 2.7.1.11). Catalysed by 6-phosphofructokinase 1: pfkA (ELD05_07150); ATP-dependent phosphofructokinase / diphosphate-dependent phosphofructokinase: ELD05_09310.
- Sulfate <=> Adenylyl sulfate. ATP + Sulfate <=> Diphosphate + Adenylyl sulfate (R00529, EC 2.7.7.4). Catalysed by sulfate adenylyltransferase subunit 1: ELD05_08140; sulfate adenylyltransferase subunit 2: ELD05_08145.
- Sulfite <=> Hydrogen sulfide. Hydrogen sulfide + 3 NADP+ + 3 H2O <=> Sulfite + 3 NADPH + 3 H+ (R00858, EC 1.8.1.2). Catalysed by anaerobic sulfite reductase subunit C: ELD05_08170; anaerobic sulfite reductase subunit A: asrA (ELD05_08130); anaerobic sulfite reductase subunit B: asrB (ELD05_08125).
- Adenylyl sulfate <=> Sulfite. AMP + Sulfite + FAD <=> Adenylyl sulfate + FADH2 (R08553, EC 1.8.99.2). Catalysed by adenylylsulfate reductase, subunit A: ELD05_08155; adenylylsulfate reductase, subunit B: ELD05_08150.
- Acetylene <=> Ethylene. Acetylene + Reduced ferredoxin + 2 H+ + ATP + H2O <=> Ethylene + Oxidized ferredoxin + ADP + Orthophosphate (R05496, EC 1.18.6.1). Catalysed by nitrogenase molybdenum-iron protein alpha chain: ELD05_13105; nitrogenase iron protein NifH: ELD05_13120; nitrogenase molybdenum-iron protein beta chain: ELD05_13100.
- Glycolate <=> Glyoxylate. Glycolate + NAD+ <=> Glyoxylate + NADH + H+ (R00717, EC 1.1.1.26). Catalysed by glyoxylate reductase: ELD05_01640.
- Pyruvate <=> Phosphoenolpyruvate. ATP + Pyruvate <=> ADP + Phosphoenolpyruvate (R00200, EC 2.7.1.40). Catalysed by pyruvate kinase: pyk (ELD05_07145).
- Pyruvate <=> Acetyl-CoA. Pyruvate + CoA + NAD+ <=> Acetyl-CoA + CO2 + NADH + H+ (R00209, EC 1.2.1.104). Catalysed by dihydrolipoyl dehydrogenase: lpdA (ELD05_10555); pyruvate dehydrogenase E2 component (dihydrolipoyllysine-residue acetyltransferase): ELD05_10560.
- Oxaloacetate <=> Phosphoenolpyruvate. GTP + Oxaloacetate <=> GDP + Phosphoenolpyruvate + CO2 (R00431, EC 4.1.1.32). Catalysed by phosphoenolpyruvate carboxykinase (GTP): ELD05_01385.
- Oxaloacetate <=> Phosphoenolpyruvate. ITP + Oxaloacetate <=> IDP + Phosphoenolpyruvate + CO2 (R00726, EC 4.1.1.32). Catalysed by phosphoenolpyruvate carboxykinase (GTP): ELD05_01385.
- 2-Oxoglutarate <=> Succinyl-CoA. 2-Oxoglutarate + CoA + NAD+ <=> Succinyl-CoA + CO2 + NADH + H+ (R08549, EC 1.2.1.105). Catalysed by dihydrolipoyl dehydrogenase: lpdA.
- 4-Aminobutanoate <=> Succinate semialdehyde. 4-Aminobutanoate + 2-Oxoglutarate <=> Succinate semialdehyde + L-Glutamate (R01648, EC 2.6.1.19). Catalysed by 4-aminobutyrate aminotransferase / (S)-3-amino-2-methylpropionate transaminase / 5-aminovalerate transaminase: ELD05_12245.
- L-Glutamate <=> L-Glutamyl-tRNA(Glu). tRNA(Glu) + L-Glutamate + ATP <=> L-Glutamyl-tRNA(Glu) + Diphosphate + AMP (R05578, EC 6.1.1.17). Catalysed by glutamyl-tRNA synthetase: ELD05_05230.
- L-Glutamyl-tRNA(Glu) <=> (S)-4-Amino-5-oxopentanoate. L-Glutamyl-tRNA(Glu) + NADPH + H+ <=> (S)-4-Amino-5-oxopentanoate + tRNA(Glu) + NADP+ (R04109, EC 1.2.1.70). Catalysed by glutamyl-tRNA reductase: ELD05_08095.
- (S)-4-Amino-5-oxopentanoate <=> 5-Aminolevulinate. 5-Aminolevulinate <=> (S)-4-Amino-5-oxopentanoate (R02272, EC 5.4.3.8). Catalysed by glutamate-1-semialdehyde 2,1-aminomutase: hemL (ELD05_08070).
- 5-Aminolevulinate <=> Porphobilinogen. 2 5-Aminolevulinate <=> Porphobilinogen + 2 H2O (R00036, EC 4.2.1.24). Catalysed by porphobilinogen synthase: hemB (ELD05_08075).
- Porphobilinogen <=> Hydroxymethylbilane. 4 Porphobilinogen + H2O <=> Hydroxymethylbilane + 4 Ammonia (R00084, EC 2.5.1.61). Catalysed by hydroxymethylbilane synthase: ELD05_08085.
- Hydroxymethylbilane <=> Uroporphyrinogen III. Hydroxymethylbilane <=> Uroporphyrinogen III + H2O (R03165, EC 4.2.1.75). Catalysed by uroporphyrinogen III methyltransferase / synthase: cobA (ELD05_08080).
- Uroporphyrinogen III <=> Precorrin 2. 2 S-Adenosyl-L-methionine + Uroporphyrinogen III <=> 2 S-Adenosyl-L-homocysteine + Precorrin 2 (R03194, EC 2.1.1.107). Catalysed by uroporphyrinogen III methyltransferase / synthase: cobA.
- Isocitrate <=> 2-Oxoglutarate. Isocitrate + NAD+ <=> 2-Oxoglutarate + CO2 + NADH + H+ (R00709, EC 1.1.1.41). Catalysed by isocitrate dehydrogenase (NAD+): ELD05_11120.
- 3-Phospho-D-glycerate <=> 3-Phosphonooxypyruvate. 3-Phospho-D-glycerate + NAD+ <=> 3-Phosphonooxypyruvate + NADH + H+ (R01513, EC 1.1.1.95). Catalysed by D-3-phosphoglycerate dehydrogenase / 2-oxoglutarate reductase: ELD05_03535.
- Glycerone phosphate <=> Methylglyoxal. Glycerone phosphate <=> Methylglyoxal + Orthophosphate (R01016, EC 4.2.3.3). Catalysed by methylglyoxal synthase: mgsA (ELD05_06930).
- D-Fructose 6-phosphate <=> D-Fructose 1,6-bisphosphate. Diphosphate + D-Fructose 6-phosphate <=> Orthophosphate + D-Fructose 1,6-bisphosphate (R00764, EC 2.7.1.90). Catalysed by ATP-dependent phosphofructokinase / diphosphate-dependent phosphofructokinase: ELD05_09310.
- D-Ribose 5-phosphate <=> 5-Phospho-alpha-D-ribose 1-diphosphate. ATP + D-Ribose 5-phosphate <=> AMP + 5-Phospho-alpha-D-ribose 1-diphosphate (R01049, EC 2.7.6.1). Catalysed by ribose-phosphate pyrophosphokinase: ELD05_02985.
- Glutaconyl-1-CoA <=> Crotonoyl-CoA. Glutaconyl-1-CoA <=> Crotonoyl-CoA + CO2 (R03028, EC 1.3.8.6, 7.2.4.5). Catalysed by carboxybiotin decarboxylase: ELD05_13150; glutaconyl-CoA/methylmalonyl-CoA decarboxylase subunit gamma: ELD05_06885, ELD05_13155.
- L-Serine <=> O-Acetyl-L-serine. L-Serine + Acetyl-CoA <=> O-Acetyl-L-serine + CoA (R00586, EC 2.3.1.30). Catalysed by serine O-acetyltransferase: cysE (ELD05_11375).
- Hydrogen sulfide + O-Acetyl-L-serine <=> Acetate + L-Cysteine. O-Acetyl-L-serine + Hydrogen sulfide <=> L-Cysteine + Acetate (R00897, EC 2.5.1.47). Catalysed by cysteine synthase: cysK (ELD05_07645).
- L-Serine <=> 5,10-Methylenetetrahydromethanopterin. L-Serine + 5,6,7,8-Tetrahydromethanopterin <=> 5,10-Methylenetetrahydromethanopterin + Glycine + H2O (R09099, EC 2.1.2.1). Catalysed by glycine hydroxymethyltransferase: ELD05_05845.
- 2-Phospho-D-glycerate <=> 3-Phospho-D-glycerate (R01518, EC 5.4.2.12). Catalysed by 2,3-bisphosphoglycerate-independent phosphoglycerate mutase: ELD05_02120, ELD05_06400.
- alpha-D-Glucose 6-phosphate <=> beta-D-Fructose 6-phosphate (R02740, EC 5.3.1.9). Catalysed by glucose/mannose-6-phosphate isomerase: ELD05_02875.
- Formate <=> CO2. Formate + NAD+ <=> H+ + CO2 + NADH (R00519, EC 1.17.1.9). Catalysed by formate dehydrogenase major subunit: ELD05_11940.
- Formylmethanofuran <=> Formate. Formylmethanofuran + H2O <=> Formate + Methanofuran (R08060, EC 1.2.7.12). Catalysed by formylmethanofuran dehydrogenase subunit E: ELD05_00885.
- 2-Dehydro-3-deoxy-D-gluconate <=> (4S)-4,6-Dihydroxy-2,5-dioxohexanoate. 2-Dehydro-3-deoxy-D-gluconate + NAD+ <=> (4S)-4,6-Dihydroxy-2,5-dioxohexanoate + NADH + H+ (R01542, EC 1.1.1.127). Catalysed by 2-dehydro-3-deoxy-D-gluconate 5-dehydrogenase: kduD (ELD05_01665).
- L-Aspartate 4-semialdehyde <=> (2S,4S)-4-Hydroxy-2,3,4,5-tetrahydrodipicolinate. L-Aspartate 4-semialdehyde + Pyruvate <=> (2S,4S)-4-Hydroxy-2,3,4,5-tetrahydrodipicolinate + H2O (R10147, EC 4.3.3.7). Catalysed by 4-hydroxy-tetrahydrodipicolinate synthase: ELD05_08515.
- Ammonia <=> L-Glutamine. ATP + L-Glutamate + Ammonia <=> ADP + Orthophosphate + L-Glutamine (R00253, EC 6.3.1.2). Catalysed by glutamine synthetase: glnA (ELD05_03020).
- 3'-Phosphoadenylyl sulfate <=> Adenylyl sulfate. 3'-Phosphoadenylyl sulfate + H2O <=> Adenylyl sulfate + Orthophosphate (R00508, EC 3.1.3.7). Catalysed by bifunctional oligoribonuclease and PAP phosphatase NrnA: ELD05_05810.
- Hydrogen sulfide <=> Sulfite. Sulfite + 3 NADH + 3 H+ <=> Hydrogen sulfide + 3 NAD+ + 3 H2O (R10146). Catalysed by anaerobic sulfite reductase subunit C: ELD05_08170; anaerobic sulfite reductase subunit A: asrA; anaerobic sulfite reductase subunit B: asrB.
- Nitrogen <=> Ammonia. 16 ATP + Nitrogen + 8 Reduced ferredoxin + 8 H+ + 16 H2O <=> 16 Orthophosphate + 16 ADP + 8 Oxidized ferredoxin + 2 Ammonia + Hydrogen (R05185, EC 1.18.6.1). Catalysed by nitrogenase molybdenum-iron protein alpha chain: ELD05_13105; nitrogenase iron protein NifH: ELD05_13120; nitrogenase molybdenum-iron protein beta chain: ELD05_13100.
- D-Glucose 1-phosphate <=> UDP-glucose. UTP + D-Glucose 1-phosphate <=> Diphosphate + UDP-glucose (R00289, EC 2.7.7.9). Catalysed by UTP--glucose-1-phosphate uridylyltransferase: galU (ELD05_08425).
- O-Phospho-L-serine <=> L-Serine. O-Phospho-L-serine + H2O <=> L-Serine + Orthophosphate (R00582, EC 3.1.3.3). Catalysed by phosphoserine phosphatase: ELD05_06865.
- Ethanol <=> Acetaldehyde. Ethanol + NAD+ <=> Acetaldehyde + NADH + H+ (R00754, EC 1.1.1.1). Catalysed by alcohol dehydrogenase: ELD05_11330; alcohol dehydrogenase: ELD05_01885.
- D-Fructose 1-phosphate <=> Glycerone phosphate. D-Fructose 1-phosphate <=> Glycerone phosphate + D-Glyceraldehyde (R02568, EC 4.1.2.13). Catalysed by fructose-bisphosphate aldolase, class II: ELD05_01630, fba.
- beta-D-Glucose <=> beta-D-Glucose 6-phosphate. ATP + beta-D-Glucose <=> ADP + beta-D-Glucose 6-phosphate (R01600, EC 2.7.1.2). Catalysed by glucokinase: ELD05_10975.
- alpha-D-Glucose <=> alpha-D-Glucose 6-phosphate. ATP + alpha-D-Glucose <=> ADP + alpha-D-Glucose 6-phosphate (R01786, EC 2.7.1.2). Catalysed by glucokinase: ELD05_10975.
- D-Glucuronate <=> D-Fructuronate (R01482, EC 5.3.1.12). Catalysed by glucuronate isomerase: ELD05_06410.
- L-Homoserine <=> O-Phospho-L-homoserine. ATP + L-Homoserine <=> ADP + O-Phospho-L-homoserine (R01771, EC 2.7.1.39). Catalysed by homoserine kinase: ELD05_09930.
- O-Phospho-L-homoserine <=> L-Threonine. O-Phospho-L-homoserine + H2O <=> L-Threonine + Orthophosphate (R01466, EC 4.2.3.1). Catalysed by threonine synthase: ELD05_03070.
- L-Homoserine <=> L-Aspartate 4-semialdehyde. L-Homoserine + NAD+ <=> L-Aspartate 4-semialdehyde + NADH + H+ (R01773, EC 1.1.1.3). Catalysed by homoserine dehydrogenase: ELD05_09925.
- L-Homoserine <=> L-Aspartate 4-semialdehyde. L-Homoserine + NADP+ <=> L-Aspartate 4-semialdehyde + NADPH + H+ (R01775, EC 1.1.1.3). Catalysed by homoserine dehydrogenase: ELD05_09925.
- L-Homoserine <=> O-Succinyl-L-homoserine. Succinyl-CoA + L-Homoserine <=> CoA + O-Succinyl-L-homoserine (R01777, EC 2.3.1.46). Catalysed by homoserine O-acetyltransferase/O-succinyltransferase: ELD05_08560.
- Digalacturonate <=> D-Galacturonate. Digalacturonate + H2O <=> 2 D-Galacturonate (R07413, EC 3.2.1.67). Catalysed by galacturan 1,4-alpha-galacturonidase: ELD05_04050.
- L-Rhamnose <=> L-Rhamnulose (R02437, EC 5.3.1.14). Catalysed by L-rhamnose isomerase: ELD05_10540.
- L-Rhamnulose <=> L-Rhamnulose 1-phosphate. ATP + L-Rhamnulose <=> ADP + L-Rhamnulose 1-phosphate (R03014, EC 2.7.1.5). Catalysed by rhamnulokinase: ELD05_09955.
- (S)-Lactate <=> Pyruvate. (S)-Lactate + NAD+ <=> Pyruvate + NADH + H+ (R00703, EC 1.1.1.27). Catalysed by L-lactate dehydrogenase: ELD05_09710.
- D-Mannonate <=> D-Fructuronate. D-Mannonate + NAD+ <=> D-Fructuronate + NADH + H+ (R02454, EC 1.1.1.57). Catalysed by fructuronate reductase: ELD05_04215.
- N-Succinyl-LL-2,6-diaminoheptanedioate <=> LL-2,6-Diaminoheptanedioate. N-Succinyl-LL-2,6-diaminoheptanedioate + H2O <=> Succinate + LL-2,6-Diaminoheptanedioate (R02734, EC 3.5.1.18). Catalysed by succinyl-diaminopimelate desuccinylase: pepV (ELD05_02150).
- LL-2,6-Diaminoheptanedioate <=> meso-2,6-Diaminoheptanedioate (R02735, EC 5.1.1.7). Catalysed by diaminopimelate epimerase: ELD05_03585.
- meso-2,6-Diaminoheptanedioate <=> L-Lysine. meso-2,6-Diaminoheptanedioate <=> L-Lysine + CO2 (R00451, EC 4.1.1.20). Catalysed by diaminopimelate decarboxylase: lysA (ELD05_10215).
- L-Fucose <=> L-Fuculose (R03163, EC 5.3.1.25, 5.3.1.3). Catalysed by L-fucose/D-arabinose isomerase: ELD05_03795.
- L-Fuculose 1-phosphate <=> (S)-Lactaldehyde + Glycerone phosphate. L-Fuculose 1-phosphate <=> Glycerone phosphate + (S)-Lactaldehyde (R02262, EC 4.1.2.17). Catalysed by L-fuculose-phosphate aldolase: ELD05_01970, ELD05_10595.
- D-Fructose <=> D-Fructose 1-phosphate. Protein N(pi)-phospho-L-histidine + D-Fructose <=> Protein histidine + D-Fructose 1-phosphate (R03232, EC 2.7.1.202). Catalysed by fructose PTS system EIIBC or EIIC component: ELD05_12925.
- D-Allose 6-phosphate <=> D-Allulose 6-phosphate (R09030, EC 5.3.1.6). Catalysed by ribose 5-phosphate isomerase B: rpiB.
- 2,3,4,5-Tetrahydrodipicolinate <=> (2S,4S)-4-Hydroxy-2,3,4,5-tetrahydrodipicolinate. 2,3,4,5-Tetrahydrodipicolinate + NAD+ + H2O <=> (2S,4S)-4-Hydroxy-2,3,4,5-tetrahydrodipicolinate + NADH + H+ (R04198, EC 1.17.1.8). Catalysed by 4-hydroxy-tetrahydrodipicolinate reductase: ELD05_08520.
- 2,3,4,5-Tetrahydrodipicolinate <=> (2S,4S)-4-Hydroxy-2,3,4,5-tetrahydrodipicolinate. 2,3,4,5-Tetrahydrodipicolinate + NADP+ + H2O <=> (2S,4S)-4-Hydroxy-2,3,4,5-tetrahydrodipicolinate + NADPH + H+ (R04199, EC 1.17.1.8). Catalysed by 4-hydroxy-tetrahydrodipicolinate reductase: ELD05_08520.
- N-Succinyl-LL-2,6-diaminoheptanedioate <=> N-Succinyl-2-L-amino-6-oxoheptanedioate. N-Succinyl-LL-2,6-diaminoheptanedioate + 2-Oxoglutarate <=> N-Succinyl-2-L-amino-6-oxoheptanedioate + L-Glutamate (R04475, EC 2.6.1.17). Catalysed by acetylornithine/N-succinyldiaminopimelate aminotransferase: ELD05_09375.
- trans-3-Chloro-2-propene-1-ol <=> trans-3-Chloroallyl aldehyde. trans-3-Chloro-2-propene-1-ol + NAD+ <=> trans-3-Chloroallyl aldehyde + NADH + H+ (R05233, EC 1.1.1.1). Catalysed by alcohol dehydrogenase: ELD05_11330; alcohol dehydrogenase: ELD05_01885.
- cis-3-Chloro-2-propene-1-ol <=> cis-3-Chloroallyl aldehyde. cis-3-Chloro-2-propene-1-ol + NAD+ <=> cis-3-Chloroallyl aldehyde + NADH + H+ (R05234, EC 1.1.1.1). Catalysed by alcohol dehydrogenase: ELD05_11330; alcohol dehydrogenase: ELD05_01885.
- D-Mannonate <=> 2-Dehydro-3-deoxy-D-gluconate. D-Mannonate <=> 2-Dehydro-3-deoxy-D-gluconate + H2O (R05606, EC 4.2.1.8). Catalysed by mannonate dehydratase: uxuA (ELD05_04220).
- 1-Hydroxymethylnaphthalene <=> 1-Naphthaldehyde. 1-Hydroxymethylnaphthalene + NAD+ <=> 1-Naphthaldehyde + NADH + H+ (R06917, EC 1.1.1.1). Catalysed by alcohol dehydrogenase: ELD05_11330; alcohol dehydrogenase: ELD05_01885.
- (2-Naphthyl)methanol <=> 2-Naphthaldehyde. (2-Naphthyl)methanol + NAD+ <=> 2-Naphthaldehyde + NADH + H+ (R06927, EC 1.1.1.1). Catalysed by alcohol dehydrogenase: ELD05_11330; alcohol dehydrogenase: ELD05_01885.
- 2,4-Diamino-6-nitrotoluene <=> 2,4-Diamino-6-hydroxylaminotoluene (R08034, EC 1.2.7.1). Catalysed by pyruvate ferredoxin oxidoreductase alpha subunit: porA, ELD05_04860; pyruvate ferredoxin oxidoreductase beta subunit: ELD05_04335; pyruvate ferredoxin oxidoreductase delta subunit: ELD05_04325; pyruvate ferredoxin oxidoreductase gamma subunit: ELD05_04320, ELD05_04855; anaerobic carbon-monoxide dehydrogenase iron sulfur subunit: ELD05_10060, ELD05_12165.

Other genes on the map
- ELD05_01660: 5-dehydro-4-deoxy-D-glucuronate isomerase [K01815; EC 5.3.1.17]

This pathway is Microbial metabolism in diverse environments - Caldicellulosiruptor changbaiensis.
KEGG pathway ccha01120
Class: Pathway map

Modules complete in this genome
- Pentose phosphate pathway, non-oxidative phase, fructose-6P => ribose-5P (M00007)
- Phosphate acetyltransferase-acetate kinase pathway, acetyl-CoA => acetate (M00579)
- Nitrogen fixation, nitrogen => ammonia (M00175)
